ModelinRefCondition_hcys_L_c (bgoli/cbmpy-dev): Arginine and proline metabolism
Organism: an organism or community that the file does not name
34 reactions.
The model file names no subsystems; reactions are grouped by the subsystem or pathway that their identifiers have in BiGG, VMH, KEGG or MetaCyc, so a group may be only a fragment of its pathway.

- 2 H+ + NADPH + L-1-Pyrroline-3-hydroxy-5-carboxylate ⇌ NADP+ + trans-4-Hydroxy-L-proline in the cytosol. L-hydroxyproline reductase (NADP) (EC 1.5.1.12, 1.5.1.2), no gene assigned.
- 2 H+ + NADH + L-1-Pyrroline-3-hydroxy-5-carboxylate ⇌ NAD+ + trans-4-Hydroxy-L-proline in the cytosol. L-hydroxyproline reductase (NAD) (EC 1.5.1.12, 1.5.1.2), no gene assigned.
- O2 + L-Proline + 2-Oxoglutarate ⇌ Succinate + CO2 + trans-4-Hydroxy-L-proline in the cytosol. L-Proline,2-oxoglutarate:oxygen oxidoreductase (4-hydroxylating) (ER) (EC 1.14.11, 1.14.11.2), no gene assigned.
- ATP + CO2 + Ammonium → ADP + 2 H+ + Carbamoyl phosphate in the cytosol. Carbamate kinase, no gene assigned.
- Carbamoyl phosphate + Ornithine ⇌ H+ + Phosphate + L-Citrulline in the cytosol. ornithine carbamoyltransferase (EC 2.1.3.3), no gene assigned.
- ATP + L-Aspartate + L-Citrulline → H+ + Diphosphate + AMP + N(omega)-(L-Arginino)succinate in the cytosol. argininosuccinate synthase (EC 6.3.4.5), no gene assigned.
- N(omega)-(L-Arginino)succinate ⇌ Fumarate + L-Arginine in the cytosol. argininosuccinate lyase (EC 4.3.2.1), no gene assigned.
- H+ + L-Arginine → CO2 + Agmatine in the cytosol. arginine decarboxylase (EC 4.1.1.19), no gene assigned.
- H2O + Agmatine → Putrescine + Urea in the cytosol. agmatinase (EC 3.5.3.11), no gene assigned.
- Putrescine + S-Adenosylmethioninamine → H+ + 5-Methylthioadenosine + Spermidine in the cytosol. spermidine synthase (EC 2.5.1.16), no gene assigned.
- Phosphate + 5-Methylthioadenosine → Adenine + 5-Methylthio-5-deoxy-D-ribose 1-phosphate in the cytosol. 5'-methylthioadenosine phosphorylase (EC 2.4.2.28), no gene assigned.
- 5-Methylthio-5-deoxy-D-ribose 1-phosphate → 5-Methylthio-5-deoxy-D-ribulose 1-phosphate in the cytosol. 5-methylthioribose-1-phosphate isomerase (EC 5.3.1.23), no gene assigned.
- H2O + 4-Guanidinobutanamide → Ammonium + 4-Guanidinobutanoate in the cytosol. amidase (EC 3.5.1.4), no gene assigned.
- 4-Guanidinobutanal + NAD+ + H2O ⇌ 4-Guanidinobutanoate + NADH + H+ in the cytosol. 4 Guanidinobutanoate (EC 1.2.1.54), no gene assigned.
- 4-Guanidinobutanoate + H2O → 4-Aminobutanoate + Urea in the cytosol. 4-Guanidinobutanoate amidinohydrolase (EC 3.5.3.7), no gene assigned.
- 4-Aminobutanoate + 2-Oxoglutarate → L-Glutamate + Succinic semialdehyde in the cytosol. 4-aminobutyrate transaminase (EC 2.6.1.19), no gene assigned.
- Acetyl-CoA + L-Glutamate → H+ + N-Acetyl-L-glutamate + CoA in the cytosol. N-acetylglutamate synthase (EC 2.3.1.1), no gene assigned.
- ATP + N-Acetyl-L-glutamate → ADP + N-Acetyl-L-glutamyl 5-phosphate in the cytosol. acetylglutamate kinase (EC 2.7.2.8), no gene assigned.
- NADP+ + Phosphate + N-Acetyl-L-glutamate 5-semialdehyde ⇌ H+ + NADPH + N-Acetyl-L-glutamyl 5-phosphate in the cytosol. N-acetyl-g-glutamyl-phosphate reductase (EC 1.2.1.38), no gene assigned.
- N2-Acetyl-L-ornithine + 2-Oxoglutarate ⇌ L-Glutamate + N-Acetyl-L-glutamate 5-semialdehyde in the cytosol. acetylornithine transaminase (EC 2.6.1.11), no gene assigned.
- ATP + L-Glutamate → ADP + L-Glutamate 5-phosphate in the cytosol. glutamate 5-kinase (EC 2.7.2.11), no gene assigned.
- H+ + NADPH + L-Glutamate 5-phosphate → NADP+ + Phosphate + L-Glutamate 5-semialdehyde in the cytosol. glutamate-5-semialdehyde dehydrogenase (EC 1.2.1.41), no gene assigned.
- L-Glutamate 5-semialdehyde → H+ + H2O + 1-Pyrroline-5-carboxylate in the cytosol. L-glutamate 5-semialdehyde dehydratase (spontaneous), no gene assigned.
- 2 H+ + NADPH + 1-Pyrroline-5-carboxylate → NADP+ + L-Proline in the cytosol. pyrroline-5-carboxylate reductase(nadph) (EC 1.5.1.2), no gene assigned.
- FAD [cytosol] + L-Proline [cytosol] → H+ [cytosol] + FADH2 [extracellular space] + 1-Pyrroline-5-carboxylate [cytosol]. Proline dehydrogenase (EC 1.5.-.-, 1.5.99.8), no gene assigned.
- NAD+ + 2 H2O + 1-Pyrroline-5-carboxylate → H+ + NADH + L-Glutamate in the cytosol. 1-pyrroline-5-carboxylate dehydrogenase (EC 1.2.1.88, 1.5.1.12), no gene assigned.
- 2 H+ + NADH + 1-Pyrroline-5-carboxylate → NAD+ + L-Proline in the cytosol. pyrroline-5-carboxylate reductase(nadh) (EC 1.5.1.2, 1.5.99.8), no gene assigned.
- NAD+ + H2O + N4-Acetylaminobutanal → 2 H+ + NADH + 4-Acetamidobutanoate in the cytosol. N4-Acetylaminobutanal_NAD+ oxidoreductase (EC 1.2.1.3), no gene assigned.
- 2-Oxoglutarate + Ornithine → L-Glutamate + L-Glutamate 5-semialdehyde in the cytosol. ornithine transaminase (EC 2.6.1.13), no gene assigned.
- NAD+ + H2O + 4-Aminobutanal → 2 H+ + NADH + 4-Aminobutanoate in the cytosol. Aminobutyraldehyde dehydrogenase (EC 1.2.1.-, 1.2.1.19, 1.2.1.3), no gene assigned.
- H+ + S-Adenosyl-L-methionine → CO2 + S-Adenosylmethioninamine in the cytosol. adenosylmethionine decarboxylase (EC 4.1.1.50), no gene assigned.
- 2 ATP + H2O + Bicarbonate + L-Glutamine → 2 ADP + 2 H+ + Phosphate + L-Glutamate + Carbamoyl phosphate in the cytosol. carbamoyl-phosphate synthase (glutamine-hydrolysing) (EC 6.3.5.5), no gene assigned.
- NAD+ + 2 H2O + L-1-Pyrroline-3-hydroxy-5-carboxylate → H+ + NADH + L-erythro-4-Hydroxyglutamate in the cytosol. L-1-pyrroline-3-hydroxy-5-carboxylate dehydrogenase (EC 1.2.1.88, 1.5.1, 1.5.1.12), no gene assigned.
- 2-Oxoglutarate + L-erythro-4-Hydroxyglutamate → L-Glutamate + 4-Hydroxy-2-oxoglutarate in the cytosol. L-erythro-4-Hydroxyglutamate_2-oxoglutarate aminotransferase (EC 2.6.1.23), no gene assigned.